Model Exported from COBRA Toolbox (emilpaulitz/PCM): MetaCyc:D-galactose degradation I (Leloir pathway)
Organism: an organism or community that the file does not name
5 reactions and 4 genes.

1. Phosphoglucomutase, EC 5.4.2.2
   beta-D-glucose 6-phosphate <=> Glucose 1-phosphate  (chloroplast)
   Genes: LOC100838190 or lcl_NC_016133.3_prot_XP_003571717.2_3260
   KEGG R08639

2. alpha-D-glucose 1,6-phosphomutase, EC 5.4.2.2
   2 H+, proton + Glucose 1-phosphate <=> D-Glucose 6-phosphate  (chloroplast)
   Genes: LOC100838190 or lcl_NC_016133.3_prot_XP_003571717.2_3260

3. UDP-glucose:alpha-D-galactose-1-phosphate uridylyltransferase, EC 2.7.7.12
   UDP-Glucose + alpha-D-Galactose 1-phosphate <=> UDP-alpha-D-galactose + 2 H+, proton + Glucose 1-phosphate  (chloroplast)
   Note: Evidence and GPR from Uniprot or BRENDA

4. UDPG epimerase, EC 5.1.3.2
   UDP-Glucose <=> UDP-alpha-D-galactose  (chloroplast)
   KEGG R00291

5. ATP:alpha-D-galactose 1-phosphotransferase, EC 2.7.1.6
   Adenosine 5-triphosphate + H+, proton + alpha-D-Galactose <=> Adenosine 5-diphosphate + alpha-D-Galactose 1-phosphate  (chloroplast)
   Genes: Potri.008G102800 or Potri.010G148100
   Note: Evidence and GPR from Uniprot or BRENDA